One subsystem of Clostridium_39 (cgj-tang/MAMBO_MCMC_run), a genome-scale metabolic model of Clostridium ljungdahlii: 9 reactions and 21 genes.
The model file names no subsystems; reactions are grouped by the subsystem or pathway that their identifiers have in BiGG, VMH, KEGG or MetaCyc, so a group may be only a fragment of its pathway.

1. Lactate ferricytochrome c 2 oxidoreductase, EC 1.1.2.4
   2 Cytochrome c3+ + D-Lactate ⇌ Pyruvate + 2 H+ + 2 Cytochrome c2+  (cytosol_0)
   Genes: fig|1538.8.peg.3256

2. ATP:pyruvate,water phosphotransferase, EC 2.7.9.2
   H2O + ATP + Pyruvate → Phosphate + AMP + Phosphoenolpyruvate + 3 H+  (cytosol_0)
   Genes: (fig|1538.8.peg.1408) or (fig|1538.8.peg.3909)

3. ATP pyruvate phosphate phosphotransferase, EC 2.7.9.1
   ATP + Phosphate + Pyruvate ⇌ PPi + AMP + Phosphoenolpyruvate + 2 H+  (cytosol_0)
   Genes: fig|1538.8.peg.782

4. Lactate NAD oxidoreductase, EC 1.1.1.28
   NAD + D-Lactate ⇌ NADH + Pyruvate + H+  (cytosol_0)
   Genes: (fig|1538.8.peg.3256) or (fig|1538.8.peg.3256)

5. Acetyl-CoA:formate C-acetyltransferase, EC 2.3.1.54
   Acetyl-CoA + Formate ⇌ CoA + Pyruvate  (cytosol_0)
   Genes: ((fig|1538.8.peg.1152) or (fig|1538.8.peg.4036) or (fig|1538.8.peg.2612)) or ((fig|1538.8.peg.2611) or (fig|1538.8.peg.1153) or (fig|1538.8.peg.4035))

6. S malate NAD oxidoreductase decarboxylating, EC 1.1.1.38, 1.1.1.39
   NAD + L-Malate → NADH + CO2 + Pyruvate  (cytosol_0)
   Genes: (fig|1538.8.peg.2546) or (fig|1538.8.peg.3086)

7. diphosphate acetate phosphotransferase, EC 2.7.2.12
   PPi + Acetate ⇌ Phosphate + Acetylphosphate  (cytosol_0)
   Genes: (fig|1538.8.peg.2833) or (fig|1538.8.peg.4301) or (fig|1538.8.peg.2383) or (fig|1538.8.peg.897) or (fig|1538.8.peg.2360) or (fig|1538.8.peg.1505)

8. (S)-Malate:NADP+ oxidoreductase(oxaloacetate-decarboxylating), EC 1.1.1.40
   NADP + L-Malate → NADPH + CO2 + Pyruvate  (cytosol_0)
   Genes: (fig|1538.8.peg.3894) or (fig|1538.8.peg.392)

9. S lactate acetaldehyde lyase formate forming, EC 4.1.2.36
   L-Lactate ⇌ Formate + Acetaldehyde  (cytosol_0)
   Genes: fig|1538.8.peg.1797

Subsystem: Pyruvate metabolism